Pathway: Metabolic pathways - Chryseobacterium cucumeris (part 3 of 4)
KEGG pathway ccuc01100
Organism: Chryseobacterium cucumeris (Prokaryotes > Bacteria > Bacteroidota > Chryseobacterium)
The steps and any description are KEGG's general ones. This genome's genes are matched to them by orthology.
Only part of this genome's gene assignments is listed here.

Further reactions
- GTP <=> 2,5-Diamino-6-(5-phospho-D-ribosylamino)pyrimidin-4(3H)-one. GTP + 4 H2O <=> Formate + 2,5-Diamino-6-(5-phospho-D-ribosylamino)pyrimidin-4(3H)-one + 2 Orthophosphate (R00425, EC 3.5.4.25). Catalysed by GTP cyclohydrolase II: ribA (JNG87_07755), ribA (JNG87_19100); 3,4-dihydroxy 2-butanone 4-phosphate synthase / GTP cyclohydrolase II: ribB (JNG87_01160).
- 2,5-Diamino-6-(5-phospho-D-ribosylamino)pyrimidin-4(3H)-one <=> 5-Amino-6-(5'-phosphoribosylamino)uracil. 2,5-Diamino-6-(5-phospho-D-ribosylamino)pyrimidin-4(3H)-one + H2O <=> 5-Amino-6-(5'-phosphoribosylamino)uracil + Ammonia (R03459, EC 3.5.4.26). Catalysed by diaminohydroxyphosphoribosylaminopyrimidine deaminase / 5-amino-6-(5-phosphoribosylamino)uracil reductase: ribD (JNG87_09395).
- 5-Amino-6-(5'-phosphoribosylamino)uracil <=> 5-Amino-6-(5'-phospho-D-ribitylamino)uracil. 5-Amino-6-(5'-phospho-D-ribitylamino)uracil + NADP+ <=> 5-Amino-6-(5'-phosphoribosylamino)uracil + NADPH + H+ (R03458, EC 1.1.1.193). Catalysed by diaminohydroxyphosphoribosylaminopyrimidine deaminase / 5-amino-6-(5-phosphoribosylamino)uracil reductase: ribD.
- D-Ribulose 5-phosphate <=> L-3,4-Dihydroxybutan-2-one 4-phosphate. D-Ribulose 5-phosphate <=> L-3,4-Dihydroxybutan-2-one 4-phosphate + Formate (R07281, EC 4.1.99.12). Catalysed by 3,4-dihydroxy 2-butanone 4-phosphate synthase: ribB (JNG87_01935); 3,4-dihydroxy 2-butanone 4-phosphate synthase / GTP cyclohydrolase II: ribB.
- L-Tyrosine <=> Iminoglycine. L-Tyrosine + S-Adenosyl-L-methionine + Reduced acceptor <=> Iminoglycine + 4-Cresol + 5'-Deoxyadenosine + L-Methionine + Acceptor (R10246, EC 4.1.99.19). Catalysed by 2-iminoacetate synthase: thiH (JNG87_17450).
- Aminoimidazole ribotide <=> 4-Amino-2-methyl-5-(phosphooxymethyl)pyrimidine. Aminoimidazole ribotide + S-Adenosyl-L-methionine <=> 4-Amino-2-methyl-5-(phosphooxymethyl)pyrimidine + 5'-Deoxyadenosine + L-Methionine + Formate + CO (R03472, EC 4.1.99.17). Catalysed by phosphomethylpyrimidine synthase: thiC (JNG87_17475).
- Thiamin monophosphate <=> Thiamin diphosphate. ATP + Thiamin monophosphate <=> ADP + Thiamin diphosphate (R00617, EC 2.7.4.16). Catalysed by thiamine-monophosphate kinase: thiL (JNG87_04720).
- 2-Methoxy-6-all-trans-polyprenyl-1,4-benzoquinol <=> 5-Methoxy-2-methyl-3-(all-trans-polyprenyl)benzene-1,4-diol. S-Adenosyl-L-methionine + 2-Methoxy-6-all-trans-polyprenyl-1,4-benzoquinol <=> S-Adenosyl-L-homocysteine + 5-Methoxy-2-methyl-3-(all-trans-polyprenyl)benzene-1,4-diol (R09737, EC 2.1.1.201). Catalysed by demethylmenaquinone methyltransferase / 2-methoxy-6-polyprenyl-1,4-benzoquinol methylase: ubiE.
- L-Homocysteine <=> L-Methionine. 5-Methyltetrahydrofolate + L-Homocysteine <=> Tetrahydrofolate + L-Methionine (R00946, EC 2.1.1.13). Catalysed by 5-methyltetrahydrofolate--homocysteine methyltransferase: metH (JNG87_20645).
- L-Homocysteine <=> L-Methionine. 5-Methyltetrahydropteroyltri-L-glutamate + L-Homocysteine <=> Tetrahydropteroyltri-L-glutamate + L-Methionine (R04405, EC 2.1.1.14). Catalysed by 5-methyltetrahydropteroyltriglutamate--homocysteine methyltransferase: metE (JNG87_07030).
- Dimethylbenzimidazole <=> N1-(5-Phospho-alpha-D-ribosyl)-5,6-dimethylbenzimidazole. Nicotinate D-ribonucleotide + Dimethylbenzimidazole <=> Nicotinate + N1-(5-Phospho-alpha-D-ribosyl)-5,6-dimethylbenzimidazole + H+ (R04148, EC 2.4.2.21). Catalysed by nicotinate-nucleotide--dimethylbenzimidazole phosphoribosyltransferase: cobT (JNG87_16195).
- N1-(5-Phospho-alpha-D-ribosyl)-5,6-dimethylbenzimidazole <=> alpha-Ribazole. N1-(5-Phospho-alpha-D-ribosyl)-5,6-dimethylbenzimidazole + H2O <=> alpha-Ribazole + Orthophosphate (R04594, EC 3.1.3.73). Catalysed by alpha-ribazole phosphatase: JNG87_16185.
- Phenylacetyl-CoA <=> 2-(1,2-Epoxy-1,2-dihydrophenyl)acetyl-CoA. Phenylacetyl-CoA + Oxygen + NADPH + H+ <=> 2-(1,2-Epoxy-1,2-dihydrophenyl)acetyl-CoA + H2O + NADP+ (R09838, EC 1.14.13.149). Catalysed by ring-1,2-phenylacetyl-CoA epoxidase subunit PaaA: paaA (JNG87_19290); ring-1,2-phenylacetyl-CoA epoxidase subunit PaaB: paaB (JNG87_19295); ring-1,2-phenylacetyl-CoA epoxidase subunit PaaC: paaC (JNG87_19300); ring-1,2-phenylacetyl-CoA epoxidase subunit PaaD: paaJ (JNG87_19310).
- 2-Oxepin-2(3H)-ylideneacetyl-CoA <=> 3-Oxo-5,6-dehydrosuberyl-CoA semialdehyde. 2-Oxepin-2(3H)-ylideneacetyl-CoA + H2O <=> 3-Oxo-5,6-dehydrosuberyl-CoA semialdehyde (R09836, EC 3.3.2.12). Catalysed by oxepin-CoA hydrolase / 3-oxo-5,6-dehydrosuberyl-CoA semialdehyde dehydrogenase: paaZ (JNG87_19355).
- 3-Oxo-5,6-dehydrosuberyl-CoA semialdehyde <=> 3-Oxo-5,6-dehydrosuberyl-CoA. 3-Oxo-5,6-dehydrosuberyl-CoA semialdehyde + NADP+ + H2O <=> 3-Oxo-5,6-dehydrosuberyl-CoA + NADPH + H+ (R09820, EC 1.2.1.91). Catalysed by oxepin-CoA hydrolase / 3-oxo-5,6-dehydrosuberyl-CoA semialdehyde dehydrogenase: paaZ.
- 3,4-Dihydroxy-L-phenylalanine <=> 4,5-seco-Dopa. 3,4-Dihydroxy-L-phenylalanine + Oxygen <=> 4,5-seco-Dopa (R08836, EC 1.13.11.-). Catalysed by 4,5-DOPA dioxygenase extradiol: ygiD (JNG87_09730).
- Coproporphyrin III <=> Fe-coproporphyrin III. Fe-coproporphyrin III + 2 H+ <=> Coproporphyrin III + Fe2+ (R11329, EC 4.99.1.9). Catalysed by protoporphyrin/coproporphyrin ferrochelatase: hemH.
- (2S,3R)-3-Hydroxybutane-1,2,3-tricarboxylate <=> Succinate. (2S,3R)-3-Hydroxybutane-1,2,3-tricarboxylate <=> Pyruvate + Succinate (R00409, EC 4.1.3.30). Catalysed by isocitrate/methylisocitrate lyase: aceA (JNG87_00880).
- L-Leucine <=> 4-Methyl-2-oxopentanoate. L-Leucine + 2-Oxoglutarate <=> 4-Methyl-2-oxopentanoate + L-Glutamate (R01090, EC 2.6.1.42). Catalysed by branched-chain amino acid aminotransferase: JNG87_06870, ilvE.
- 4-Methyl-2-oxopentanoate + Thiamin diphosphate <=> 3-Methyl-1-hydroxybutyl-ThPP + CO2 (R07601, EC 1.2.4.4). Catalysed by 2-oxoisovalerate dehydrogenase E1 component: JNG87_11315.
- 3-Methyl-1-hydroxybutyl-ThPP + Enzyme N6-(lipoyl)lysine <=> [Dihydrolipoyllysine-residue (2-methylpropanoyl)transferase] S-(3-methylbutanoyl)dihydrolipoyllysine + Thiamin diphosphate (R07602, EC 1.2.4.4). Catalysed by 2-oxoisovalerate dehydrogenase E1 component: JNG87_11315.
- D-Mannose 6-phosphate <=> D-Mannose 1-phosphate (R01818, EC 5.4.2.8). Catalysed by phosphomannomutase: glmM (JNG87_05385).
- Oxaloacetate <=> L-Aspartate. L-Aspartate + 2-Oxoglutarate <=> Oxaloacetate + L-Glutamate (R00355, EC 2.6.1.1). Catalysed by aspartate aminotransferase: JNG87_06760.
- N-Acetyl-L-glutamate <=> N-Acetyl-L-glutamate 5-phosphate. ATP + N-Acetyl-L-glutamate <=> ADP + N-Acetyl-L-glutamate 5-phosphate (R02649, EC 2.7.2.8). Catalysed by acetylglutamate kinase: argB (JNG87_10035).
- N-Acetyl-L-citrulline <=> L-Citrulline. N-Acetyl-L-citrulline + H2O <=> Acetate + L-Citrulline (R09107, EC 3.5.1.16). Catalysed by acetylornithine deacetylase: JNG87_10030.
- 3-Methyl-2-oxobutanoic acid <=> 2-Dehydropantoate. 5,10-Methylenetetrahydrofolate + 3-Methyl-2-oxobutanoic acid + H2O <=> Tetrahydrofolate + 2-Dehydropantoate (R01226, EC 2.1.2.11). Catalysed by 3-methyl-2-oxobutanoate hydroxymethyltransferase: panB (JNG87_17500).
- Pantetheine 4'-phosphate <=> Dephospho-CoA. ATP + Pantetheine 4'-phosphate <=> Diphosphate + Dephospho-CoA (R03035, EC 2.7.7.3). Catalysed by pantetheine-phosphate adenylyltransferase: coaD (JNG87_09630).
- 7,8-Dihydroneopterin 3'-triphosphate <=> 6-Carboxy-5,6,7,8-tetrahydropterin. 7,8-Dihydroneopterin 3'-triphosphate + H2O <=> 6-Carboxy-5,6,7,8-tetrahydropterin + Acetaldehyde + Triphosphate (R09959, EC 4.1.2.50). Catalysed by 6-pyruvoyltetrahydropterin/6-carboxytetrahydropterin synthase: JNG87_00850.
- 2-Dehydro-3-deoxy-D-arabino-heptonate 7-phosphate <=> 3-Dehydroquinate. 2-Dehydro-3-deoxy-D-arabino-heptonate 7-phosphate <=> 3-Dehydroquinate + Orthophosphate (R03083, EC 4.2.3.4). Catalysed by 3-dehydroquinate synthase: aroB (JNG87_18340).
- 5-O-(1-Carboxyvinyl)-3-phosphoshikimate <=> Chorismate. 5-O-(1-Carboxyvinyl)-3-phosphoshikimate <=> Chorismate + Orthophosphate (R01714, EC 4.2.3.5). Catalysed by chorismate synthase: aroC (JNG87_01375).
- Acetate <=> Acetyl-CoA. ATP + Acetate + CoA <=> AMP + Diphosphate + Acetyl-CoA (R00235, EC 6.2.1.1). Catalysed by acetyl-CoA synthetase: acs (JNG87_10110).
- L-Gulonate <=> L-Gulono-1,4-lactone. L-Gulono-1,4-lactone + H2O <=> L-Gulonate (R02933, EC 3.1.1.17). Catalysed by gluconolactonase: JNG87_11120.
- 5,10-Methylenetetrahydrofolate <=> 5-Methyltetrahydrofolate. 5-Methyltetrahydrofolate + NAD+ <=> 5,10-Methylenetetrahydrofolate + NADH + H+ (R07168, EC 1.5.1.54). Catalysed by methylenetetrahydrofolate reductase (NADH): metF (JNG87_20640).
- 2-Oxo-3-hydroxy-4-phosphobutanoate <=> O-Phospho-4-hydroxy-L-threonine. O-Phospho-4-hydroxy-L-threonine + 2-Oxoglutarate <=> 2-Oxo-3-hydroxy-4-phosphobutanoate + L-Glutamate (R05085, EC 2.6.1.52). Catalysed by phosphoserine aminotransferase: serC.
- Pyridoxine phosphate <=> Pyridoxal phosphate. Pyridoxine phosphate + Oxygen <=> Hydrogen peroxide + Pyridoxal phosphate (R00278, EC 1.4.3.5). Catalysed by pyridoxamine 5'-phosphate oxidase: pdxH (JNG87_00660).
- (R)-5-Diphosphomevalonate <=> Isopentenyl diphosphate. ATP + (R)-5-Diphosphomevalonate <=> ADP + Orthophosphate + Isopentenyl diphosphate + CO2 (R01121, EC 4.1.1.33). Catalysed by diphosphomevalonate decarboxylase: JNG87_14125.
- Thiamin monophosphate <=> Thiamine. Thiamin monophosphate + H2O <=> Thiamine + Orthophosphate (R02135, EC 3.1.3.1, 3.1.3.100). Catalysed by alkaline phosphatase: JNG87_03010; ribosome biogenesis GTPase / thiamine phosphate phosphatase: rsgA (JNG87_06925).
- 2-trans,6-trans-Farnesal <=> Farnesoic acid. 2-trans,6-trans-Farnesal + NAD+ + H2O <=> Farnesoic acid + NADH + H+ (R08146, EC 1.2.1.3). Catalysed by aldehyde dehydrogenase (NAD+): JNG87_20380.
- Orotate + 5-Phospho-alpha-D-ribose 1-diphosphate <=> Orotidine 5'-phosphate. Orotidine 5'-phosphate + Diphosphate <=> Orotate + 5-Phospho-alpha-D-ribose 1-diphosphate (R01870, EC 2.4.2.10). Catalysed by uridine monophosphate synthetase: JNG87_01395.
- Orotidine 5'-phosphate <=> UMP. Orotidine 5'-phosphate <=> UMP + CO2 (R00965, EC 4.1.1.23). Catalysed by uridine monophosphate synthetase: JNG87_01395.
- N-Formimino-L-glutamate <=> L-Glutamate. N-Formimino-L-glutamate + H2O <=> L-Glutamate + Formamide (R02285, EC 3.5.3.8). Catalysed by formiminoglutamase: hutG (JNG87_02340).
- Isocitrate <=> Glyoxylate. Isocitrate <=> Succinate + Glyoxylate (R00479, EC 4.1.3.1). Catalysed by isocitrate/methylisocitrate lyase: aceA.
- (S)-Malate <=> Glyoxylate. (S)-Malate + CoA <=> Acetyl-CoA + H2O + Glyoxylate (R00472, EC 2.3.3.9). Catalysed by malate synthase: aceB (JNG87_00885).
- Amylose <=> Starch (R02110, EC 2.4.1.18). Catalysed by 1,4-alpha-glucan branching enzyme: glgB (JNG87_20440).
- L-Threonine <=> 2-Oxobutanoate. L-Threonine <=> 2-Oxobutanoate + Ammonia (R00996, EC 4.3.1.19). Catalysed by threonine dehydratase: ilvA (JNG87_15950).
- 7,8-Dihydroneopterin 3'-triphosphate <=> 6-Pyruvoyltetrahydropterin. 7,8-Dihydroneopterin 3'-triphosphate <=> 6-Pyruvoyltetrahydropterin + Triphosphate (R04286, EC 4.2.3.12). Catalysed by 6-pyruvoyltetrahydropterin/6-carboxytetrahydropterin synthase: JNG87_00850.
- dTDP <=> dTTP. ATP + dTDP <=> ADP + dTTP (R02093, EC 2.7.4.6). Catalysed by nucleoside-diphosphate kinase: JNG87_06920.
- 1-(2-Carboxyphenylamino)-1-deoxy-D-ribulose 5-phosphate <=> Indoleglycerol phosphate. 1-(2-Carboxyphenylamino)-1-deoxy-D-ribulose 5-phosphate <=> Indoleglycerol phosphate + CO2 + H2O (R03508, EC 4.1.1.48). Catalysed by indole-3-glycerol phosphate synthase: trpC (JNG87_10760).
- N-Acetylornithine <=> L-Ornithine. N-Acetylornithine + H2O <=> Acetate + L-Ornithine (R00669, EC 3.5.1.16). Catalysed by acetylornithine deacetylase: JNG87_10030.
- D-Glucuronate <=> D-Fructuronate (R01482, EC 5.3.1.12). Catalysed by glucuronate isomerase: uxaC (JNG87_07375).
- L-Tyrosine <=> 3-(4-Hydroxyphenyl)pyruvate. L-Tyrosine + 2-Oxoglutarate <=> 3-(4-Hydroxyphenyl)pyruvate + L-Glutamate (R00734, EC 2.6.1.1, 2.6.1.9). Catalysed by aspartate aminotransferase: JNG87_06760; histidinol-phosphate aminotransferase: hisC.
- 4-Fumarylacetoacetate <=> Acetoacetate + Fumarate. Acetoacetate + Fumarate <=> 4-Fumarylacetoacetate + H2O (R01364, EC 3.7.1.2). Catalysed by fumarylacetoacetase: fahA (JNG87_08300).
- D-Galacturonate <=> D-Tagaturonate (R01983, EC 5.3.1.12). Catalysed by glucuronate isomerase: uxaC.
- L-Serine <=> Pyruvate. L-Serine <=> Pyruvate + Ammonia (R00220, EC 4.3.1.19). Catalysed by threonine dehydratase: ilvA.
- 3-Aminopropanal <=> beta-Alanine. 3-Aminopropanal + NAD+ + H2O <=> beta-Alanine + NADH + H+ (R00904, EC 1.2.1.3). Catalysed by aldehyde dehydrogenase (NAD+): JNG87_20380.
- 8-Amino-7-(carboxyamino)nonanoate <=> Dethiobiotin. 8-Amino-7-(carboxyamino)nonanoate + ATP <=> Dethiobiotin + ADP + Orthophosphate (R12934, EC 6.3.3.3). Catalysed by dethiobiotin synthetase: bioD.
- L-Histidine <=> Hercynine. L-Histidine + 3 S-Adenosyl-L-methionine + H+ <=> Hercynine + 3 S-Adenosyl-L-homocysteine (R01169, EC 2.1.1.44). Catalysed by L-histidine Nalpha-methyltransferase: egtD (JNG87_15310).
- L-Serine + L-Homocysteine <=> L-Cystathionine. L-Serine + L-Homocysteine <=> L-Cystathionine + H2O (R01290, EC 4.2.1.22). Catalysed by cystathionine beta-synthase: JNG87_19890.
- UDP <=> UTP. ATP + UDP <=> ADP + UTP (R00156, EC 2.7.4.6). Catalysed by nucleoside-diphosphate kinase: JNG87_06920.
- CTP <=> CDP. ATP + CDP <=> ADP + CTP (R00570, EC 2.7.4.6). Catalysed by nucleoside-diphosphate kinase: JNG87_06920.
- N4-Acetylaminobutanal <=> 4-Acetamidobutanoate. N4-Acetylaminobutanal + NAD+ + H2O <=> 4-Acetamidobutanoate + NADH + H+ (R05050, EC 1.2.1.3). Catalysed by aldehyde dehydrogenase (NAD+): JNG87_20380.
- Sulfate <=> Adenylyl sulfate. ATP + Sulfate <=> Diphosphate + Adenylyl sulfate (R00529, EC 2.7.7.4). Catalysed by sulfate adenylyltransferase subunit 1: JNG87_18930; sulfate adenylyltransferase subunit 2: cysD (JNG87_18925).
- Sulfite <=> Hydrogen sulfide. Hydrogen sulfide + 3 NADP+ + 3 H2O <=> Sulfite + 3 NADPH + 3 H+ (R00858, EC 1.8.1.2). Catalysed by sulfite reductase (NADPH) hemoprotein beta-component: cysI (JNG87_18955).
- UDP-2-acetamido-2,6-dideoxy-beta-L-talose <=> UDP-N-acetyl-beta-L-fucosamine (R10676, EC 5.1.3.28). Catalysed by UDP-N-acetyl-L-fucosamine synthase: wecB (JNG87_00225).
- 2,5-Dioxopentanoate <=> 2-Oxoglutarate. 2,5-Dioxopentanoate + NADP+ + H2O <=> 2-Oxoglutarate + NADPH + H+ (R00264, EC 1.2.1.3). Catalysed by aldehyde dehydrogenase (NAD+): JNG87_20380.
- L-Ornithine <=> L-Glutamate 5-semialdehyde. L-Ornithine + 2-Oxoglutarate <=> L-Glutamate 5-semialdehyde + L-Glutamate (R00667, EC 2.6.1.13). Catalysed by ornithine--oxo-acid transaminase: rocD (JNG87_02745).
- Prephenate <=> Phenylpyruvate. Prephenate <=> Phenylpyruvate + H2O + CO2 (R01373, EC 4.2.1.51). Catalysed by prephenate dehydratase: pheA (JNG87_10485).
- Phenylpyruvate <=> L-Phenylalanine. L-Phenylalanine + 2-Oxoglutarate <=> Phenylpyruvate + L-Glutamate (R00694, EC 2.6.1.1, 2.6.1.9). Catalysed by aspartate aminotransferase: JNG87_06760; histidinol-phosphate aminotransferase: hisC.
- L-Ornithine <=> D-Ornithine (R00672, EC 5.1.1.10). Catalysed by amino-acid racemase: JNG87_13170.
- L-Arogenate <=> L-Phenylalanine. L-Arogenate <=> L-Phenylalanine + H2O + CO2 (R00691, EC 4.2.1.51). Catalysed by prephenate dehydratase: pheA.
- L-Glutamate 5-semialdehyde <=> L-Glutamate. L-Glutamate 5-semialdehyde + NADP+ + H2O <=> L-Glutamate + NADPH + H+ (R13148, EC 1.2.1.88). Catalysed by 1-pyrroline-5-carboxylate dehydrogenase: pruA (JNG87_14385).
- O-Acetyl-L-serine + Hydrogen sulfide <=> L-Cysteine. O-Acetyl-L-serine + Hydrogen sulfide <=> L-Cysteine + Acetate (R00897, EC 2.5.1.47). Catalysed by cysteine synthase: cysK (JNG87_18940).
- Starch <=> D-Glucose 1-phosphate. Starch + Orthophosphate <=> Amylose + D-Glucose 1-phosphate (R02111, EC 2.4.1.1). Catalysed by glycogen phosphorylase: glgP (JNG87_08790).
- Ubiquinone + NADH + H+ => Ubiquinol + NAD+. Ubiquinone + NADH + H+ + 4 H+ <=> Ubiquinol + NAD+ + 4 H+ (R11945, EC 7.1.1.2). Catalysed by NADH-quinone oxidoreductase subunit D: nuoD (JNG87_09430); NADH-quinone oxidoreductase subunit F: nuoF (JNG87_09440); NADH-quinone oxidoreductase subunit H: nuoH (JNG87_09455); NADH-quinone oxidoreductase subunit K: nuoK (JNG87_09470); NADH-quinone oxidoreductase subunit L: nuoL (JNG87_09475).
- 2-Oxoadipate <=> Glutaryl-CoA. 2-Oxoadipate + CoA + NAD+ <=> Glutaryl-CoA + CO2 + NADH + H+ (R01933, EC 1.2.1.-). Catalysed by dihydrolipoyl dehydrogenase: lpdA; 2-oxoglutarate dehydrogenase E2 component (dihydrolipoamide succinyltransferase): odhB.
- Malonyl-[acyl-carrier protein] + Hexadecanoyl-[acp] <=> 3-Oxostearoyl-[acp]. Hexadecanoyl-[acp] + Malonyl-[acyl-carrier protein] <=> 3-Oxostearoyl-[acp] + Acyl-carrier protein + CO2 (R07762, EC 2.3.1.41). Catalysed by 3-oxoacyl-[acyl-carrier-protein] synthase I: JNG87_17210.
- 3-Oxostearoyl-[acp] <=> (3R)-3-Hydroxyoctadecanoyl-[acyl-carrier protein]. 3-Oxostearoyl-[acp] + NADPH + H+ <=> (3R)-3-Hydroxyoctadecanoyl-[acyl-carrier protein] + NADP+ (R07763, EC 1.1.1.100). Catalysed by 3-oxoacyl-[acyl-carrier protein] reductase: fabG.
- Retinol <=> Retinal. Retinol + NAD+ <=> Retinal + NADH + H+ (R02124, EC 1.1.1.1). Catalysed by alcohol dehydrogenase, propanol-preferring: adhP (JNG87_13685).
- Acetoacetyl-CoA <=> Acetoacetate. Succinyl-CoA + Acetoacetate <=> Succinate + Acetoacetyl-CoA (R00410, EC 2.8.3.5). Catalysed by 3-oxoacid CoA-transferase subunit A: JNG87_11060.
- Fumarate <=> L-Aspartate. L-Aspartate <=> Fumarate + Ammonia (R00490, EC 4.3.1.1). Catalysed by aspartate ammonia-lyase: aspA (JNG87_16895).
- L-Glutamate <=> L-Glutamine. L-Glutamine + H2O <=> L-Glutamate + Ammonia (R00256, EC 3.5.1.2, 6.3.5.5). Catalysed by glutaminase: glsA (JNG87_14745); carbamoyl-phosphate synthase large subunit: carB; carbamoyl-phosphate synthase small subunit: carA.
- L-Glutamate <=> (S)-1-Pyrroline-5-carboxylate. (S)-1-Pyrroline-5-carboxylate + NAD+ + 2 H2O <=> L-Glutamate + NADH + H+ (R00707, EC 1.2.1.88). Catalysed by 1-pyrroline-5-carboxylate dehydrogenase: pruA.
- (4R)-4-Hydroxy-2-oxoglutarate <=> L-erythro-4-Hydroxyglutamate. L-erythro-4-Hydroxyglutamate + 2-Oxoglutarate <=> (4R)-4-Hydroxy-2-oxoglutarate + L-Glutamate (R05052, EC 2.6.1.1). Catalysed by aspartate aminotransferase: JNG87_06760.
- L-erythro-4-Hydroxyglutamate <=> L-1-Pyrroline-3-hydroxy-5-carboxylate. L-1-Pyrroline-3-hydroxy-5-carboxylate + NAD+ + 2 H2O <=> L-erythro-4-Hydroxyglutamate + NADH + H+ (R04444, EC 1.2.1.88). Catalysed by 1-pyrroline-5-carboxylate dehydrogenase: pruA.
- L-erythro-4-Hydroxyglutamate <=> L-1-Pyrroline-3-hydroxy-5-carboxylate. L-1-Pyrroline-3-hydroxy-5-carboxylate + NADP+ + 2 H2O <=> L-erythro-4-Hydroxyglutamate + NADPH + H+ (R04445, EC 1.2.1.88). Catalysed by 1-pyrroline-5-carboxylate dehydrogenase: pruA.
- L-erythro-4-Hydroxyglutamate <=> L-4-Hydroxyglutamate semialdehyde. L-erythro-4-Hydroxyglutamate + NADH + H+ <=> L-4-Hydroxyglutamate semialdehyde + NAD+ + H2O (R05051, EC 1.2.1.88). Catalysed by 1-pyrroline-5-carboxylate dehydrogenase: pruA.
- Glycine <=> L-2-Amino-3-oxobutanoic acid. Acetyl-CoA + Glycine <=> CoA + L-2-Amino-3-oxobutanoic acid (R00371, EC 2.3.1.29). Catalysed by glycine C-acetyltransferase: JNG87_06950.
- Acetate <=> Acetyl adenylate. ATP + Acetate <=> Diphosphate + Acetyl adenylate (R00316, EC 6.2.1.1). Catalysed by acetyl-CoA synthetase: acs.
- Acetyl adenylate <=> Acetyl-CoA. Acetyl adenylate + CoA <=> AMP + Acetyl-CoA (R00236, EC 6.2.1.1). Catalysed by acetyl-CoA synthetase: acs.
- Acetaldehyde <=> Acetate. Acetaldehyde + NAD+ + H2O <=> Acetate + NADH + H+ (R00710, EC 1.2.1.3). Catalysed by aldehyde dehydrogenase (NAD+): JNG87_20380.
- Acetaldehyde <=> Acetate. Acetaldehyde + NADP+ + H2O <=> Acetate + NADPH + H+ (R00711, EC 1.2.1.-). Catalysed by aldehyde dehydrogenase: JNG87_13680.
- alpha-D-Ribose 1,2-cyclic phosphate 5-phosphate <=> D-Ribose 1,5-bisphosphate. alpha-D-Ribose 1,2-cyclic phosphate 5-phosphate + H2O <=> D-Ribose 1,5-bisphosphate (R10205, EC 3.1.4.55). Catalysed by phosphoribosyl 1,2-cyclic phosphate phosphodiesterase: JNG87_16315.
- Pyruvate <=> Acetyl-CoA. Pyruvate + CoA + NAD+ <=> Acetyl-CoA + CO2 + NADH + H+ (R00209, EC 1.2.1.104). Catalysed by pyruvate dehydrogenase E1 component subunit alpha: pdhA (JNG87_06465); dihydrolipoyl dehydrogenase: lpdA.
- L-Cysteate <=> 3-Sulfopyruvate. L-Cysteate + 2-Oxoglutarate <=> 3-Sulfopyruvate + L-Glutamate (R02433, EC 2.6.1.1). Catalysed by aspartate aminotransferase: JNG87_06760.
- L-Cysteine <=> D-Cysteine (R00903, EC 5.1.1.10). Catalysed by amino-acid racemase: JNG87_13170.
- 3-Sulfinylpyruvate <=> 3-Sulfino-L-alanine. 3-Sulfino-L-alanine + 2-Oxoglutarate <=> 3-Sulfinylpyruvate + L-Glutamate (R02619, EC 2.6.1.1). Catalysed by aspartate aminotransferase: JNG87_06760.
- Mercaptopyruvate <=> L-Cysteine. L-Cysteine + 2-Oxoglutarate <=> Mercaptopyruvate + Glutamate (R00896, EC 2.6.1.1). Catalysed by aspartate aminotransferase: JNG87_06760.
- Methylglyoxal <=> Hydroxyacetone. Methylglyoxal + NADPH + H+ <=> Hydroxyacetone + NADP+ (R02528, EC 1.1.1.-). Catalysed by NADP-dependent alcohol dehydrogenase: JNG87_10275.
- Phosphoenolpyruvate <=> Pyruvate. Nucleoside triphosphate + Pyruvate <=> NDP + Phosphoenolpyruvate (R02320, EC 2.7.1.40). Catalysed by pyruvate kinase: pyk.
- Oxaloacetate <=> L-Aspartate. L-Aspartate + H2O + Oxygen <=> Oxaloacetate + Ammonia + Hydrogen peroxide (R00357, EC 1.4.3.16). Catalysed by L-aspartate oxidase: nadB.
- 2-Oxoglutarate <=> Succinyl-CoA. 2-Oxoglutarate + CoA + NAD+ <=> Succinyl-CoA + CO2 + NADH + H+ (R08549, EC 1.2.1.105). Catalysed by dihydrolipoyl dehydrogenase: lpdA; 2-oxoglutarate dehydrogenase E2 component (dihydrolipoamide succinyltransferase): odhB.
- D-Glutamate <=> D-Glutamine. D-Glutamine + H2O <=> D-Glutamate + Ammonia (R01579, EC 3.5.1.2). Catalysed by glutaminase: glsA.
- L-Glutamine <=> D-Glutamine (R00579, EC 5.1.1.10). Catalysed by amino-acid racemase: JNG87_13170.
- (S)-Methylmalonate semialdehyde <=> Methylmalonate. (S)-Methylmalonate semialdehyde + NAD+ + H2O <=> Methylmalonate + NADH + H+ (R03869, EC 1.2.1.3). Catalysed by aldehyde dehydrogenase (NAD+): JNG87_20380.
- L-Phenylalanine <=> 2-Phenylacetamide. L-Phenylalanine + Oxygen <=> 2-Phenylacetamide + CO2 (R00698, EC 1.11.1.21). Catalysed by catalase-peroxidase: katG (JNG87_00945).
- Mandelonitrile <=> Prunasin. Prunasin + H2O <=> Mandelonitrile + D-Glucose (R02558, EC 3.2.1.21). Catalysed by beta-glucosidase: JNG87_06690.
- Prunasin <=> Amygdalin. Prunasin + D-Glucose <=> Amygdalin + H2O (R02985, EC 3.2.1.21). Catalysed by beta-glucosidase: JNG87_06690.
- Quercetin <=> Isoquercitrin. Isoquercitrin + H2O <=> Quercetin + beta-D-Glucose (R13065, EC 3.2.1.21). Catalysed by beta-glucosidase: JNG87_06690.
- 4-Coumaryl alcohol <=> p-Hydroxyphenyl lignin (R04007, EC 1.11.1.21). Catalysed by catalase-peroxidase: katG.
- Coniferyl alcohol <=> Guaiacyl lignin (R02596, EC 1.11.1.21). Catalysed by catalase-peroxidase: katG.
- Sinapyl alcohol <=> Syringyl lignin (R03919, EC 1.11.1.21). Catalysed by catalase-peroxidase: katG.
- Itaconate <=> Itaconyl-CoA. ATP + Itaconate + CoA <=> ADP + Orthophosphate + Itaconyl-CoA (R02404, EC 6.2.1.5). Catalysed by succinyl-CoA synthetase alpha subunit: sucD; succinyl-CoA synthetase beta subunit: sucC.
- D-Ribulose 5-phosphate <=> D-Ribulose. ATP + D-Ribulose <=> ADP + D-Ribulose 5-phosphate (R01526, EC 2.7.1.16). Catalysed by L-ribulokinase: JNG87_07305.
- GDP <=> GTP. GTP + Pyruvate <=> GDP + Phosphoenolpyruvate (R00430, EC 2.7.1.40). Catalysed by pyruvate kinase: pyk.
- Xanthosine 5'-phosphate <=> Xanthosine. Xanthosine 5'-phosphate + H2O <=> Xanthosine + Orthophosphate (R02719, EC 3.1.3.5). Catalysed by 5'-nucleotidase: JNG87_01460; 5'/3'-nucleotidase: surE.
- Xanthosine <=> Xanthine. Xanthosine + Orthophosphate <=> Xanthine + alpha-D-Ribose 1-phosphate (R02297, EC 2.4.2.1). Catalysed by purine-nucleoside phosphorylase: JNG87_02025; purine-nucleoside phosphorylase: deoD.
- dGTP <=> dGMP. dGTP + H2O <=> dGMP + Diphosphate (R01855, EC 3.6.1.-). Catalysed by XTP/dITP diphosphohydrolase: rdgB (JNG87_11220).
- Deoxyguanosine <=> dGMP. dGMP + H2O <=> Deoxyguanosine + Orthophosphate (R01968, EC 3.1.3.5). Catalysed by 5'-nucleotidase: JNG87_01460; 5'/3'-nucleotidase: surE.
- Deoxyguanosine <=> Guanine. Deoxyguanosine + Orthophosphate <=> Guanine + 2-Deoxy-D-ribose 1-phosphate (R01969, EC 2.4.2.1). Catalysed by purine-nucleoside phosphorylase: JNG87_02025; purine-nucleoside phosphorylase: deoD.
- Tetrahydrofolate <=> 5,10-Methenyltetrahydrofolate. 5'-Phosphoribosylglycinamide + 5,10-Methenyltetrahydrofolate + H2O <=> 5'-Phosphoribosyl-N-formylglycinamide + Tetrahydrofolate (R04326, EC 2.1.2.2). Catalysed by phosphoribosylglycinamide formyltransferase 1: purN.
- Adenosine <=> Adenine. Adenosine + Orthophosphate <=> Adenine + alpha-D-Ribose 1-phosphate (R01561, EC 2.4.2.1). Catalysed by purine-nucleoside phosphorylase: JNG87_02025; purine-nucleoside phosphorylase: deoD.
- dATP <=> dADP. dATP + Pyruvate <=> dADP + Phosphoenolpyruvate (R01138, EC 2.7.1.40). Catalysed by pyruvate kinase: pyk.
- dAMP <=> Deoxyadenosine. dAMP + H2O <=> Deoxyadenosine + Orthophosphate (R02088, EC 3.1.3.5). Catalysed by 5'-nucleotidase: JNG87_01460; 5'/3'-nucleotidase: surE.
- Deoxyadenosine <=> Deoxyinosine. Deoxyadenosine + H2O <=> Deoxyinosine + Ammonia (R02556, EC 3.5.4.4). Catalysed by adenosine deaminase CECR1: JNG87_15250.
- Deoxyadenosine <=> Adenine. Deoxyadenosine + Orthophosphate <=> Adenine + 2-Deoxy-D-ribose 1-phosphate (R02557, EC 2.4.2.1). Catalysed by purine-nucleoside phosphorylase: JNG87_02025; purine-nucleoside phosphorylase: deoD.
- Hypoxanthine <=> Deoxyinosine. Deoxyinosine + Orthophosphate <=> Hypoxanthine + 2-Deoxy-D-ribose 1-phosphate (R02748, EC 2.4.2.1). Catalysed by purine-nucleoside phosphorylase: JNG87_02025; purine-nucleoside phosphorylase: deoD.
- Dimethylallyl diphosphate <=> tRNA containing 6-isopentenyladenosine. Dimethylallyl diphosphate + tRNA adenine <=> Diphosphate + tRNA containing 6-isopentenyladenosine (R01122, EC 2.5.1.75). Catalysed by tRNA dimethylallyltransferase: miaA (JNG87_01265).
- 3-Methyl-2-oxobutanoic acid <=> [Dihydrolipoyllysine-residue (2-methylpropanoyl)transferase] S-(2-methylpropanoyl)dihydrolipoyllysine. 3-Methyl-2-oxobutanoic acid + Enzyme N6-(lipoyl)lysine <=> [Dihydrolipoyllysine-residue (2-methylpropanoyl)transferase] S-(2-methylpropanoyl)dihydrolipoyllysine + CO2 (R01701, EC 1.2.4.4). Catalysed by 2-oxoisovalerate dehydrogenase E1 component: JNG87_11315.
